One subsystem of Strepto (27410/group-assignment-2021-Group-69420-lycopene-production-in-S.cerevisiae), a genome-scale metabolic model of an organism or community that the file does not name: 6 reactions and 10 genes.
The model file names no subsystems; reactions are grouped by the subsystem or pathway that their identifiers have in BiGG, VMH, KEGG or MetaCyc, so a group may be only a fragment of its pathway.

1. Acetyl CoA C acyltransferase  decanoyl CoA, EC 2.3.1.16
   Acetyl-CoA + Decanoyl CoA <-> 3-Oxododecanoyl-CoA + CoA  (cytosol)
   Genes: WP_003975732.1

2. Acetyl CoA C acyltransferase  dodecanoyl CoA
   Acetyl-CoA + Dodecanoyl CoA n C120CoA <-> 3-Oxotetradecanoyl-CoA + CoA  (cytosol)
   Genes: WP_003975732.1

3. Acyl CoA dehydrogenase  2 methylbutnoyl CoA, EC 1.3.99.2
   O2 + 2 2-Methylbutanoyl-CoA -> 2 H2O + 2 Trans-2-Methylbut-2-enoyl-CoA  (cytosol)
   Genes: WP_003976021.1

4. Acyl CoA dehydrogenase  decanoyl CoA, EC 1.1.1, 1.3.99.3
   NAD+ + Decanoyl CoA <-> Trans-Dec-2-enoyl-CoA + H+ + NADH  (cytosol)
   Genes: WP_003975760.1 or WP_011027926.1

5. Acyl CoA dehydrogenase  dodecanoyl CoA
   NAD+ + Dodecanoyl CoA n C120CoA <-> H+ + NADH + Trans Dodec 2 enoyl CoA  (cytosol)
   Genes: WP_003975760.1 or WP_011027926.1

6. B-ketoacyl synthetase (n-C14:0), EC 2.3.1.41
   Acetyl-CoA + 17 H+ + 6 Malonyl-CoA + 12 NADPH -> 6 CO2 + 7 CoA + 5 H2O + 12 NADP+ + Tetradecanoate (n-C14:0)  (cytosol)
   Genes: (WP_003975567.1 and WP_011030513.1) or (WP_011026946.1 and WP_011027734.1 and WP_011028323.1) or (WP_011027734.1 and WP_011028323.1 and WP_011030514.1)

Genes: WP_003975732.1, WP_003976021.1, WP_003975760.1, WP_011027926.1, WP_003975567.1, WP_011030513.1, WP_011026946.1, WP_011027734.1, WP_011028323.1, WP_011030514.1

Subsystem: Lipids